Glycerophospholipid metabolism - Salmonella enterica subsp. enterica serovar Paratyphi C
KEGG pathway sei00564
Organism: Salmonella enterica subsp. enterica serovar Paratyphi C (Prokaryotes > Bacteria > Enterobacteria > Salmonella)
Genes are placed on KEGG's reference pathway by orthology. The organism may not use every step.
Class: Metabolism > Lipid metabolism

[Phosphatidylethanolamine (PE) biosynthesis, PA => PS => PE (module M00093, complete in this genome)]
(1) Phosphatidate => CDP-diacylglycerol. CTP + Phosphatidate <=> Diphosphate + CDP-diacylglycerol (R01799, EC 2.7.7.41). Catalysed by phosphatidate cytidylyltransferase: cdsA (SPC_0238).
(2) CDP-diacylglycerol => Phosphatidylserine. CDP-diacylglycerol + L-Serine <=> CMP + Phosphatidylserine (R01800, EC 2.7.8.8). Catalysed by CDP-diacylglycerol---serine O-phosphatidyltransferase: pssA (SPC_2764).
(3) Phosphatidylserine => Phosphatidylethanolamine. Phosphatidylserine <=> Phosphatidylethanolamine + CO2 (R02055, EC 4.1.1.65). Catalysed by phosphatidylserine decarboxylase: psd (SPC_4498).

[Further reactions]
  1,2-Diacyl-sn-glycerol => Phosphatidate. ATP + 1,2-Diacyl-sn-glycerol <=> ADP + Phosphatidate (R02240, EC 2.7.1.107). Catalysed by diacylglycerol kinase (ATP): dgkA (SPC_4297).
  Phosphatidylcholine => 1-Acyl-sn-glycero-3-phosphocholine. Phosphatidylcholine + H2O <=> 1-Acyl-sn-glycero-3-phosphocholine + Fatty acid (R01315, EC 3.1.1.4). Catalysed by phospholipase A1/A2: pldA (SPC_4064).
  Phosphatidylcholine => 2-Acyl-sn-glycero-3-phosphocholine. Phosphatidylcholine + H2O <=> 2-Acyl-sn-glycero-3-phosphocholine + Fatty acid (R01316, EC 3.1.1.32). Catalysed by phospholipase A1/A2: pldA.
  sn-Glycero-3-phosphocholine => sn-Glycerol 3-phosphate + Choline. sn-Glycero-3-phosphocholine + H2O <=> Choline + sn-Glycerol 3-phosphate (R01030, EC 3.1.4.46). Catalysed by glycerophosphoryl diester phosphodiesterase: glpQ (SPC_1430), ugpQ (SPC_3621).
  sn-Glycerol 3-phosphate <=> Glycerone phosphate. sn-Glycerol 3-phosphate + NAD+ <=> Glycerone phosphate + NADH + H+ (R00842, EC 1.1.1.94). Catalysed by glycerol-3-phosphate dehydrogenase (NAD(P)+): gpsA (SPC_3782).
  1-Acyl-sn-glycerol 3-phosphate => Phosphatidate. Phosphatidate + CoA <=> 1-Acyl-sn-glycerol 3-phosphate + Acyl-CoA (R02241, EC 2.3.1.51). Catalysed by 1-acyl-sn-glycerol-3-phosphate acyltransferase: plsC (SPC_3246).
  sn-Glycerol 3-phosphate <=> Glycerone phosphate. sn-Glycerol 3-phosphate + NADP+ <=> Glycerone phosphate + NADPH + H+ (R00844, EC 1.1.1.94). Catalysed by glycerol-3-phosphate dehydrogenase (NAD(P)+): gpsA.
  sn-Glycerol 3-phosphate <=> Glycerone phosphate. sn-Glycerol 3-phosphate + FAD <=> Glycerone phosphate + FADH2 (R00848, EC 1.1.5.3). Catalysed by glycerol-3-phosphate dehydrogenase: glpA (SPC_1428), glpD (SPC_3595); glycerol-3-phosphate dehydrogenase subunit B: glpB (SPC_1427); glycerol-3-phosphate dehydrogenase subunit C: glpC (SPC_1426).
  sn-Glycerol 3-phosphate => 1-Acyl-sn-glycerol 3-phosphate. sn-Glycerol 3-phosphate + Acyl-CoA <=> 1-Acyl-sn-glycerol 3-phosphate + CoA (R00851, EC 2.3.1.15). Catalysed by glycerol-3-phosphate O-acyltransferase: plsB (SPC_4296).
  sn-Glycerol 3-phosphate => 1-Acyl-sn-glycerol 3-phosphate. Acyl phosphate + sn-Glycerol 3-phosphate <=> 1-Acyl-sn-glycerol 3-phosphate + Orthophosphate (R12241, EC 2.3.1.275). Catalysed by acyl phosphate:glycerol-3-phosphate acyltransferase: ygiH (SPC_3283).
  Phosphatidylserine => 2-Acyl-sn-glycero-3-phosphoserine. Phosphatidylserine + H2O <=> 2-Acyl-sn-glycero-3-phosphoserine + Fatty acid (R04034, EC 3.1.1.32). Catalysed by phospholipase A1/A2: pldA.
  Ethanolamine <=> Acetaldehyde. Ethanolamine <=> Acetaldehyde + Ammonia (R00749, EC 4.3.1.7). Catalysed by ethanolamine ammonia-lyase large subunit: eutB (SPC_1201); ethanolamine ammonia-lyase small subunit: eutC (SPC_1202); ethanolamine utilization protein EutA: eutA (SPC_1200).
  Phosphatidylethanolamine => 1-Acyl-sn-glycero-3-phosphoethanolamine. Phosphatidylethanolamine + H2O <=> 1-Acyl-sn-glycero-3-phosphoethanolamine + Fatty acid (R02053, EC 3.1.1.4). Catalysed by phospholipase A1/A2: pldA.
  sn-Glycero-3-phosphoethanolamine => Ethanolamine + sn-Glycerol 3-phosphate. sn-Glycero-3-phosphoethanolamine + H2O <=> Ethanolamine + sn-Glycerol 3-phosphate (R01470, EC 3.1.4.46). Catalysed by glycerophosphoryl diester phosphodiesterase: glpQ, ugpQ.
  Phosphatidylethanolamine => 2-Acyl-sn-glycero-3-phosphoethanolamine. Phosphatidylethanolamine + H2O <=> 2-Acyl-sn-glycero-3-phosphoethanolamine + Fatty acid (R02054, EC 3.1.1.32). Catalysed by phospholipase A1/A2: pldA.
  2-Acyl-sn-glycero-3-phosphoethanolamine => Phosphatidylethanolamine. Acyl-[acyl-carrier protein] + 2-Acyl-sn-glycero-3-phosphoethanolamine <=> Acyl-carrier protein + Phosphatidylethanolamine (R04864, EC 2.3.1.40). Catalysed by acyl-[acyl-carrier-protein]-phospholipid O-acyltransferase / long-chain-fatty-acid--[acyl-carrier-protein] ligase: aas (SPC_3068).
  CDP-diacylglycerol => Phosphatidate. CDP-diacylglycerol + H2O <=> CMP + Phosphatidate (R01797, EC 3.6.1.26). Catalysed by CDP-diacylglycerol pyrophosphatase: cdh (SPC_4171).
  CDP-diacylglycerol => Phosphatidylglycerophosphate. CDP-diacylglycerol + sn-Glycerol 3-phosphate <=> CMP + Phosphatidylglycerophosphate (R01801, EC 2.7.8.5). Catalysed by CDP-diacylglycerol---glycerol-3-phosphate 3-phosphatidyltransferase: pgsA (SPC_1769).
  Phosphatidylglycerophosphate => Phosphatidylglycerol. Phosphatidylglycerophosphate + H2O <=> Phosphatidylglycerol + Orthophosphate (R02029, EC 3.1.3.27). Catalysed by phosphatidylglycerophosphatase A: pgpA (SPC_0432); phosphatidylglycerophosphatase B: pgpB (SPC_2021); phosphatidylglycerophosphatase C: yfhB (SPC_1080).
  Phosphatidylglycerol => Cardiolipin. 2 Phosphatidylglycerol <=> Cardiolipin + Glycerol (R07390, EC 2.7.8.-). Catalysed by cardiolipin synthase A/B: ybhO (SPC_0809), cls (SPC_1989).
  Phosphatidylglycerol => Cardiolipin. Phosphatidylglycerol + Phosphatidylethanolamine <=> Cardiolipin + Ethanolamine (R11062, EC 2.7.8.-). Catalysed by cardiolipin synthase C: ybhO, ymdC (SPC_2602).

[Other genes on the map]
  pldB (SPC_4068): lysophospholipase L2 [K01048; EC 3.1.1.5]

[Compounds on the reference map, across all species]
Acyl-CoA; Acetaldehyde; sn-Glycerol 3-phosphate; Glycerone phosphate; Choline; Phosphatidylcholine; Ethanolamine; CDP-diacylglycerol; CDP-choline; Phosphatidylglycerol; Ethanolamine phosphate; Phosphatidylethanolamine; Phosphatidate; CDP-glycerol; CDP-ethanolamine; Choline phosphate; sn-Glycerol 1-phosphate; 1,2-Diacyl-sn-glycerol; sn-Glycero-3-phosphocholine; 1-Acyl-sn-glycerol 3-phosphate; 1-Phosphatidyl-D-myo-inositol; N-Methylethanolamine phosphate; sn-Glycero-3-phosphoethanolamine; Phosphatidyl-N-methylethanolamine; Acetylcholine; Phosphatidylserine; Acylglycerone phosphate; 1-Acylglycerophosphoinositol; L-Serine-phosphoethanolamine; Phosphatidylglycerophosphate; 2-Acyl-sn-glycerol 3-phosphate; 1-Acyl-sn-glycero-3-phosphocholine; 2-Acyl-sn-glycero-3-phosphocholine; Phosphatidyl-N-dimethylethanolamine; 1-Acyl-sn-glycero-3-phosphoethanolamine; 3-(O-Geranylgeranyl)-sn-glycerol 1-phosphate; 2,3-Bis-(O-geranylgeranyl)-sn-glycerol 1-phosphate; 2-Acyl-sn-glycero-3-phosphoethanolamine; 2-Acyl-sn-glycero-3-phosphoserine; Aminoacyl-phosphatidylglycerol; Cardiolipin; Triethanolamine; Diethanolamine; Phosphodimethylethanolamine; CDP-2,3-bis-(O-geranylgeranyl)-sn-glycerol; 1-Acyl-sn-glycero-3-phosphoserine; 1-Acyl-sn-glycero-3-phosphoglycerol; Monolysocardiolipin; Diacylglycerylhomoserine; Diacylglyceryl-N,N,N-trimethylhomoserine; 2,3-Bis-(O-geranylgeranyl)-sn-glycero-1-phospho-L-serine

[Modules complete in this genome]
  Phosphatidylethanolamine (PE) biosynthesis, PA => PS => PE (M00093)
